A KEGG organism pathway
Organism: Micromonospora sp. L5 (Prokaryotes > Bacteria > Actinomycetota > Micromonospora)
Genes are placed on KEGG's reference pathway by orthology. The organism may not use every step.

Reactions
  L-Methionine => S-Adenosyl-L-methionine. Orthophosphate + Diphosphate + S-Adenosyl-L-methionine <=> ATP + L-Methionine + H2O (R00177, EC 2.5.1.6). Catalysed by S-adenosylmethionine synthetase: ML5_2456, ML5_4395.
  cis-beta-D-Glucosyl-2-hydroxycinnamate => cis-2-Hydroxycinnamate. cis-beta-D-Glucosyl-2-hydroxycinnamate + H2O <=> cis-2-Hydroxycinnamate + D-Glucose (R04998, EC 3.2.1.21). Catalysed by beta-glucosidase: ML5_5251; beta-glucosidase: ML5_1925, ML5_2808, ML5_3592, ML5_4134, ML5_4258, ML5_5299.

This pathway is Biosynthesis of various plant secondary metabolites - Micromonospora sp. L5.
KEGG pathway mil00999
Class: Metabolism > Biosynthesis of other secondary metabolites
